Cardiolipin Biosynthesis CL(10:0/10:0/18:1(11Z)/22:1(9Z)) (PW003597)

Organism: Saccharomyces cerevisiae S288C
Source: YMDB

Proteins:
Probable 1-acyl-sn-glycerol-3-phosphate acyltransferase (SLC1, YDL052C, P33333); Glycerol-3-phosphate O-acyltransferase 1 (GPT1, YBL011W, P32784); Glycerol-3-phosphate O-acyltransferase 2 (GPT2, YKR067W, P36148); Lysophospholipid acyltransferase (ALE1, YOR175C, Q08548); CDP-diacylglycerol--glycerol-3-phosphate 3-phosphatidyltransferase (PGS1, YCL004W, P25578); Phosphatidate cytidylyltransferase (CDS1, YBR029C, P38221); Cardiolipin synthase (CRD1, YDL142C, Q07560); Lipase 5 (TGL5, YOR081C, Q12043); Lipase 4 (TGL4, YKR089C, P36165); Phosphatidylglycerophosphatase GEP4, mitochondrial (GEP4, YHR100C, P38812); Taz1p (N1NWI7); Cld1p (N1P9W4); Mitochondrial distribution and morphology protein 35 (MDM35, YKL053C-A, O60200); Mitochondrial distribution and morphology protein 10 (MDM10, YAL010C, P18409); Maintenance of mitochondrial morphology protein 1 (MMM1, YLL006W, P41800); Mitochondrial distribution and morphology protein 34 (MDM34, YGL219C, P53083); Phosphatidate cytidylyltransferase, mitochondrial (TAM41, YGR046W, P53230); Protein UPS1, mitochondrial (UPS1, YLR193C, Q05776); Lysophosphatidic acid:oleoyl-CoA acyltransferase 1 (LOA1, YPR139C, Q06508); Mitochondrial distribution and morphology protein 12 (MDM12, YOL009C, Q92328)

Metabolites:
Coenzyme A; Glycerol 3-phosphate; Pyrophosphate; LPA(16:0/0:0); Cytidine triphosphate; Palmityl-CoA; Dihydroxyacetone phosphate; Cytidine monophosphate; NADPH; NADP; hexadec-2-enoyl-CoA; palmitoyl-CoA; hydron; water; phosphate; PA(16:0/16:1(9Z)); CL(10:0/10:0/18:1(11Z)/22:1(9Z)); 1-MLCL(0:0/16:0/16:0/16:0); 2-MLCL(16:0/16:0/16:0/0:0); CDP-DG(10:0/10:0); CDP-DG(18:1(11Z)/22:1(9Z)); PA(10:0/10:0); Glycerone phosphate; PG(10:0/10:0); PGP(10:0/10:0)

Reactions of these enzymes among the pathway's metabolites:
1. PA(10:0/10:0) + Hydrogen Ion + Cytidine triphosphate => Pyrophosphate + CDP-DG(10:0/10:0); enzyme: Phosphatidate cytidylyltransferase (CDS1), Phosphatidate cytidylyltransferase, mitochondrial (TAM41)
2. CDP-DG(10:0/10:0) + Glycerol 3-phosphate => PGP(10:0/10:0) + hydron + Cytidine monophosphate; enzyme: CDP-diacylglycerol--glycerol-3-phosphate 3-phosphatidyltransferase (PGS1)
3. PGP(10:0/10:0) + water => phosphate + PG(10:0/10:0); enzyme: Phosphatidylglycerophosphatase GEP4, mitochondrial (GEP4)
4. PG(10:0/10:0) + CDP-DG(18:1(11Z)/22:1(9Z)) => Cytidine monophosphate + Hydrogen Ion + CL(10:0/10:0/18:1(11Z)/22:1(9Z)); enzyme: Cardiolipin synthase (CRD1)
5. CL(10:0/10:0/18:1(11Z)/22:1(9Z)) => 1-MLCL(0:0/16:0/16:0/16:0); enzyme: Cld1p (N1P9W4)
6. 2-MLCL(16:0/16:0/16:0/0:0) => CL(10:0/10:0/18:1(11Z)/22:1(9Z)); enzyme: Taz1p (N1NWI7)